Pathway: Phenylalanine, tyrosine and tryptophan biosynthesis - Bacillus sp. YP1
KEGG pathway bacy00400
Organism: Bacillus sp. YP1 (Prokaryotes > Bacteria > Bacilli > Bacillus)
Projected from a reference pathway through KEGG orthologs, so not all of it need apply to this organism.
Class: Metabolism > Amino acid metabolism

Shikimate pathway, phosphoenolpyruvate + erythrose-4P => chorismate (module M00022, complete in this genome)
1. Phosphoenolpyruvate + D-Erythrose 4-phosphate => 2-Dehydro-3-deoxy-D-arabino-heptonate 7-phosphate. Phosphoenolpyruvate + D-Erythrose 4-phosphate + H2O <=> 2-Dehydro-3-deoxy-D-arabino-heptonate 7-phosphate + Orthophosphate (R01826, EC 2.5.1.54). Catalysed by 3-deoxy-7-phosphoheptulonate synthase / chorismate mutase: QF06_13080.
2. 2-Dehydro-3-deoxy-D-arabino-heptonate 7-phosphate => 3-Dehydroquinate. 2-Dehydro-3-deoxy-D-arabino-heptonate 7-phosphate <=> 3-Dehydroquinate + Orthophosphate (R03083, EC 4.2.3.4). Catalysed by 3-dehydroquinate synthase: QF06_09545.
3. 3-Dehydroquinate <=> 3-Dehydroshikimate. 3-Dehydroquinate <=> 3-Dehydroshikimate + H2O (R03084, EC 4.2.1.10). Catalysed by 3-dehydroquinate dehydratase I: QF06_09730; 3-dehydroquinate dehydratase II: QF06_10425.
4. 3-Dehydroshikimate <=> Shikimate. Shikimate + NADP+ <=> 3-Dehydroshikimate + NADPH + H+ (R02413, EC 1.1.1.25). Catalysed by shikimate dehydrogenase: QF06_11015.
5. Shikimate => Shikimate 3-phosphate. ATP + Shikimate <=> ADP + Shikimate 3-phosphate (R02412, EC 2.7.1.71). Catalysed by shikimate kinase: QF06_00530.
6. Shikimate 3-phosphate <=> 5-O-(1-Carboxyvinyl)-3-phosphoshikimate. Phosphoenolpyruvate + Shikimate 3-phosphate <=> Orthophosphate + 5-O-(1-Carboxyvinyl)-3-phosphoshikimate (R03460, EC 2.5.1.19). Catalysed by 3-phosphoshikimate 1-carboxyvinyltransferase: QF06_09495.
7. 5-O-(1-Carboxyvinyl)-3-phosphoshikimate => Chorismate. 5-O-(1-Carboxyvinyl)-3-phosphoshikimate <=> Chorismate + Orthophosphate (R01714, EC 4.2.3.5). Catalysed by chorismate synthase: QF06_09550.

Tryptophan biosynthesis, chorismate => tryptophan (module M00023, partly present)
1. Chorismate => Anthranilate. Chorismate + Ammonia <=> Anthranilate + Pyruvate + H2O (R00985, EC 4.1.3.27). Catalysed by anthranilate synthase component I: QF06_09535. Alternatively: Chorismate + L-Glutamine <=> Anthranilate + Pyruvate + L-Glutamate (R00986, EC 4.1.3.27). Catalysed by anthranilate synthase component I: QF06_09535.
2. Anthranilate <=> N-(5-Phospho-D-ribosyl)anthranilate. N-(5-Phospho-D-ribosyl)anthranilate + Diphosphate <=> Anthranilate + 5-Phospho-alpha-D-ribose 1-diphosphate (R01073, EC 2.4.2.18). Catalysed by anthranilate phosphoribosyltransferase: trpD (QF06_09530).
3. N-(5-Phospho-D-ribosyl)anthranilate <=> 1-(2-Carboxyphenylamino)-1-deoxy-D-ribulose 5-phosphate (R03509, EC 5.3.1.24). Catalysed by phosphoribosylanthranilate isomerase: QF06_09520.
4. 1-(2-Carboxyphenylamino)-1-deoxy-D-ribulose 5-phosphate <=> Indoleglycerol phosphate. 1-(2-Carboxyphenylamino)-1-deoxy-D-ribulose 5-phosphate <=> Indoleglycerol phosphate + CO2 + H2O (R03508, EC 4.1.1.48). Catalysed by indole-3-glycerol phosphate synthase: QF06_09525.
5. Indoleglycerol phosphate <=> L-Tryptophan. L-Serine + Indoleglycerol phosphate <=> L-Tryptophan + D-Glyceraldehyde 3-phosphate + H2O (R02722, EC 4.2.1.20). Catalysed by tryptophan synthase alpha chain: QF06_09510; tryptophan synthase beta chain: QF06_09515.

Phenylalanine biosynthesis, chorismate => phenylpyruvate => phenylalanine (module M00024, partly present)
1. Chorismate <=> Prephenate (R01715, EC 5.4.99.5). Catalysed by chorismate mutase: QF06_09540; chorismate mutase: QF06_12150; 3-deoxy-7-phosphoheptulonate synthase / chorismate mutase: QF06_13080.
2. Prephenate => Phenylpyruvate. Prephenate <=> Phenylpyruvate + H2O + CO2 (R01373, EC 4.2.1.51). Catalysed by prephenate dehydratase: QF06_12145.
3. Phenylpyruvate <=> L-Phenylalanine. L-Phenylalanine + 2-Oxoglutarate <=> Phenylpyruvate + L-Glutamate (R00694, EC 2.6.1.1, 2.6.1.9). Catalysed by aspartate aminotransferase: QF06_09385; histidinol-phosphate aminotransferase: QF06_09505; aspartate aminotransferase: QF06_03725.

Tyrosine biosynthesis, chorismate => HPP => tyrosine (module M00025, partly present)
1. Chorismate <=> Prephenate. Reaction R01715 (QF06_09540, QF06_12150, QF06_13080), as in step 1 of module M00024.
2. Prephenate <=> 3-(4-Hydroxyphenyl)pyruvate. Prephenate + NAD+ <=> 3-(4-Hydroxyphenyl)pyruvate + CO2 + NADH + H+ (R01728, EC 1.3.1.12). Catalysed by prephenate dehydrogenase: QF06_09500.
3. 3-(4-Hydroxyphenyl)pyruvate <=> L-Tyrosine. L-Tyrosine + 2-Oxoglutarate <=> 3-(4-Hydroxyphenyl)pyruvate + L-Glutamate (R00734, EC 2.6.1.1, 2.6.1.9). Catalysed by aspartate aminotransferase: QF06_09385; histidinol-phosphate aminotransferase: QF06_09505; aspartate aminotransferase: QF06_03725.

Further reactions
  L-Arogenate => L-Phenylalanine. L-Arogenate <=> L-Phenylalanine + H2O + CO2 (R00691, EC 4.2.1.51). Catalysed by prephenate dehydratase: QF06_12145.
  Indoleglycerol phosphate <=> Indole. Indoleglycerol phosphate <=> Indole + D-Glyceraldehyde 3-phosphate (R02340, EC 4.2.1.20). Catalysed by tryptophan synthase alpha chain: QF06_09510; tryptophan synthase beta chain: QF06_09515.
  Indole => L-Tryptophan. L-Serine + Indole <=> L-Tryptophan + H2O (R00674, EC 4.2.1.20). Catalysed by tryptophan synthase alpha chain: QF06_09510; tryptophan synthase beta chain: QF06_09515.
  L-Phenylalanine => Phenylpyruvate. L-Phenylalanine + H2O + Oxygen <=> Phenylpyruvate + Ammonia + Hydrogen peroxide (R00689, EC 1.4.3.2). Catalysed by L-amino-acid oxidase: QF06_08630.
  L-Tyrosine => 3-(4-Hydroxyphenyl)pyruvate. L-Tyrosine + H2O + Oxygen <=> 3-(4-Hydroxyphenyl)pyruvate + Ammonia + Hydrogen peroxide (R00729, EC 1.4.3.2). Catalysed by L-amino-acid oxidase: QF06_08630.

Modules complete in this genome
  Shikimate pathway, phosphoenolpyruvate + erythrose-4P => chorismate (M00022)
